AAA028P02 (celawson87/reverseEcology): Transport
Organism: an organism or community that the file does not name
35 reactions and 28 genes.
The model file names no subsystems; reactions are grouped by the subsystem or pathway that their identifiers have in BiGG, VMH, KEGG or MetaCyc, so a group may be only a fragment of its pathway.

reaction | equation | compartment | EC | gene rule | PMID
rxn05536_c: Dipeptide transport via ABC system (met-ala) | H2O [cytosol] + ATP [cytosol] + met-L-ala-L [extracellular] => ADP [cytosol] + Phosphate [cytosol] + H+ [cytosol] + met-L-ala-L [cytosol] | several | 3.A.1.5.- | AAA028P02_CDS_1340 or AAA028P02_CDS_1342 | -
rxn05544_c: Dipeptide transport via ABC system (ala-leu) | H2O [cytosol] + ATP [cytosol] + Ala-Leu [extracellular] => ADP [cytosol] + Phosphate [cytosol] + H+ [cytosol] + Ala-Leu [cytosol] | several | 3.6.3.23, 3.A.1.5.- | AAA028P02_CDS_1340 or AAA028P02_CDS_1342 | -
rxn12848_c: Gly-Cys ABC transporters | H2O [cytosol] + ATP [cytosol] + Gly-Cys [extracellular] => ADP [cytosol] + Phosphate [cytosol] + H+ [cytosol] + Gly-Cys [cytosol] | several | 3.A.1.5.- | AAA028P02_CDS_1340 or AAA028P02_CDS_1342 | -
rxn10125_c: NAD(P) transhydrogenase | NADH [cytosol] + NADP [cytosol] + 2 H+ [extracellular] <=> NAD [cytosol] + NADPH [cytosol] + 2 H+ [cytosol] | several | 1.6.1.1 | AAA028P02_CDS_1181 and AAA028P02_CDS_1180 | -
rxn05145_c: Orthophosphate-ABC transport | H2O [cytosol] + ATP [cytosol] + Phosphate [extracellular] <=> ADP [cytosol] + 2 Phosphate [cytosol] + H+ [cytosol] | several | 3.6.3.27, 3.A.1.7.-, 7.3.2.1 | AAA028P02_CDS_1229 and AAA028P02_CDS_1227 and AAA028P02_CDS_1228 and AAA028P02_CDS_1226 | -
rxn10806_c: cytochrome oxidase bd (menaquinol-8: 2 protons) | 0.5 O2 [cytosol] + 2 H+ [cytosol] + Menaquinol 8 [cytosol] => H2O [cytosol] + 2 H+ [extracellular] + Menaquinone 8 [cytosol] | several | - | AAA028P02_CDS_1807 or AAA028P02_CDS_1765 or AAA028P02_CDS_1806 | -
rxn12851_c: Gly-Try ABC transporters | H2O [cytosol] + ATP [cytosol] + Gly-Tyr [extracellular] => ADP [cytosol] + Phosphate [cytosol] + H+ [cytosol] + Gly-Tyr [cytosol] | several | 3.A.1.5.- | AAA028P02_CDS_1340 or AAA028P02_CDS_1342 | -
rxn05305_c: LYSt3r | L-Lysine [cytosol] + H+ [extracellular] <=> L-Lysine [extracellular] + H+ [cytosol] | several | - | AAA028P02_CDS_982 | -
rxn05175_c: Spermidine-ABC transport | H2O [cytosol] + ATP [cytosol] + Spermidine [extracellular] => ADP [cytosol] + Phosphate [cytosol] + H+ [cytosol] + Spermidine [cytosol] | several | 3.6.3.31 | unknown gene and AAA028P02_CDS_1631 and AAA028P02_CDS_1632 and unknown genes and AAA028P02_CDS_1633 | -
rxn05158_c: sn-Glycerol ABC transport | H2O [cytosol] + ATP [cytosol] + Glycerol-3-phosphate [extracellular] => ADP [cytosol] + Phosphate [cytosol] + H+ [cytosol] + Glycerol-3-phosphate [cytosol] | several | 3.6.3.20, 7.6.2.j | AAA028P02_CDS_1245 | -
rxn05596_c: potassium transport out via proton antiport | H+ [extracellular] + K+ [cytosol] <=> H+ [cytosol] + K+ [extracellular] | several | 2.A.37.-.- | AAA028P02_CDS_1208 or AAA028P02_CDS_1209 | -
rxn05539_c: Dipeptide transport via ABC system (cgly) | H2O [cytosol] + ATP [cytosol] + Cys-Gly [extracellular] => ADP [cytosol] + Phosphate [cytosol] + H+ [cytosol] + Cys-Gly [cytosol] | several | 3.6.3.23, 3.A.1.5.- | AAA028P02_CDS_1340 or AAA028P02_CDS_1342 | -
rxn05541_c: Dipeptide transport via ABC system (ala-glu) | H2O [cytosol] + ATP [cytosol] + ala-L-glu-L [extracellular] => ADP [cytosol] + Phosphate [cytosol] + H+ [cytosol] + ala-L-glu-L [cytosol] | several | 3.A.1.5.- | AAA028P02_CDS_1340 or AAA028P02_CDS_1342 | -
rxn05537_c: Dipeptide transport via ABC system (gly-asp) | H2O [cytosol] + ATP [cytosol] + gly-asp-L [extracellular] => ADP [cytosol] + Phosphate [cytosol] + H+ [cytosol] + gly-asp-L [cytosol] | several | 3.6.3.23 | AAA028P02_CDS_1340 or AAA028P02_CDS_1342 | -
rxn10113_c: cytochrome oxidase bo3 (ubiquinol-8: 2.5 protons) | 0.5 O2 [cytosol] + 2.5 H+ [cytosol] + Ubiquinol-8 [cytosol] => H2O [cytosol] + 2.5 H+ [extracellular] + Ubiquinone-8 [cytosol] | several | - | unknown genes and AAA028P02_CDS_1806 and AAA028P02_CDS_1807 and unknown genes and AAA028P02_CDS_1765) | -
rxn10043_c: cytochrome-c oxidase (H+/e- = 2) | 0.5 O2 [cytosol] + 6 H+ [cytosol] + 2 Cytochrome c2+ [cytosol] <=> H2O [cytosol] + 4 H+ [extracellular] + 2 Cytochrome c3+ [cytosol] | several | 1.9.3.1 | unknown genes and AAA028P02_CDS_1809 and unknown gene | -
rxn05543_c: Dipeptide transport via ABC system (ala-his) | H2O [cytosol] + ATP [cytosol] + Ala-His [extracellular] => ADP [cytosol] + Phosphate [cytosol] + H+ [cytosol] + Ala-His [cytosol] | several | 3.6.3.23, 3.A.1.5.- | AAA028P02_CDS_1340 or AAA028P02_CDS_1342 | -
rxn12849_c: Gly-Leu ABC transporters | H2O [cytosol] + ATP [cytosol] + Gly-Leu [extracellular] => ADP [cytosol] + Phosphate [cytosol] + H+ [cytosol] + Gly-Leu [cytosol] | several | 3.A.1.5.- | AAA028P02_CDS_1340 or AAA028P02_CDS_1342 | -
rxn05533_c: Dipeptide transport via ABC system (ala-asp) | H2O [cytosol] + ATP [cytosol] + ala-L-asp-L [extracellular] => ADP [cytosol] + Phosphate [cytosol] + H+ [cytosol] + ala-L-asp-L [cytosol] | several | 3.6.3.23, 3.A.1.5.- | AAA028P02_CDS_1340 or AAA028P02_CDS_1342 | -
rxn05617_c: mannitol transport via PEP:Pyr PTS | Phosphoenolpyruvate [cytosol] + D-Mannitol [extracellular] <=> Pyruvate [cytosol] + D-mannitol-1-phosphate [cytosol] | several | - | unknown genes and AAA028P02_CDS_1799 and AAA028P02_CDS_1799 | -
rxn05540_c: Dipeptide transport via ABC system (ala-gln) | H2O [cytosol] + ATP [cytosol] + Ala-Gln [extracellular] => ADP [cytosol] + Phosphate [cytosol] + H+ [cytosol] + Ala-Gln [cytosol] | several | 3.6.3.23, 3.A.1.5.- | AAA028P02_CDS_1340 or AAA028P02_CDS_1342 | -
rxn05466_c: Ammonia transport via diffusion | NH3 [extracellular] <=> NH3 [cytosol] | several | - | AAA028P02_CDS_1424 | -
rxn05223_c: Biotin ABC transporter | H2O [cytosol] + ATP [cytosol] + BIOT [extracellular] => ADP [cytosol] + Phosphate [cytosol] + H+ [cytosol] + BIOT [cytosol] | several | - | AAA028P02_CDS_1827 | -
rxn05534_c: Dipeptide transport via ABC system (gly-glu) | H2O [cytosol] + ATP [cytosol] + gly-glu-L [extracellular] => ADP [cytosol] + Phosphate [cytosol] + H+ [cytosol] + gly-glu-L [cytosol] | several | - | AAA028P02_CDS_1340 or AAA028P02_CDS_1342 | -
rxn05150_c: Zinc-ABC transport | H2O [cytosol] + ATP [cytosol] + Zn2+ [extracellular] => ADP [cytosol] + Phosphate [cytosol] + Zn2+ [cytosol] + H+ [cytosol] | several | 3.A.1.15.-, 7.2.2.s | AAA028P02_CDS_1108 and AAA028P02_CDS_1107 and AAA028P02_CDS_1109 | -
rxn05547_c: Dipeptide transport via ABC system (gly-gln) | H2O [cytosol] + ATP [cytosol] + Gly-Gln [extracellular] => ADP [cytosol] + Phosphate [cytosol] + H+ [cytosol] + Gly-Gln [cytosol] | several | 3.6.3.23, 3.A.1.5.- | AAA028P02_CDS_1340 or AAA028P02_CDS_1342 | -
rxn05546_c: Dipeptide transport via ABC system (gly-asn) | H2O [cytosol] + ATP [cytosol] + gly-asn-L [extracellular] => ADP [cytosol] + Phosphate [cytosol] + H+ [cytosol] + gly-asn-L [cytosol] | several | 3.A.1.5.- | AAA028P02_CDS_1340 or AAA028P02_CDS_1342 | -
rxn05542_c: Dipeptide transport via ABC system (ala-gly) | H2O [cytosol] + ATP [cytosol] + L-alanylglycine [extracellular] => ADP [cytosol] + Phosphate [cytosol] + H+ [cytosol] + L-alanylglycine [cytosol] | several | 3.6.3.23, 3.A.1.5.- | AAA028P02_CDS_1340 or AAA028P02_CDS_1342 | -
rxn05209_c: Proton sodium antiport | H+ [cytosol] + Na+ [extracellular] <=> H+ [extracellular] + Na+ [cytosol] | several | - | AAA028P02_CDS_1423 | -
rxn05535_c: Dipeptide transport via ABC system (gly-met) | H2O [cytosol] + ATP [cytosol] + Gly-Met [extracellular] => ADP [cytosol] + Phosphate [cytosol] + H+ [cytosol] + Gly-Met [cytosol] | several | 3.6.3.23, 3.A.1.5.- | AAA028P02_CDS_1340 or AAA028P02_CDS_1342 | -
rxn12850_c: Gly-Phe ABC transporters | H2O [cytosol] + ATP [cytosol] + Gly-Phe [extracellular] => ADP [cytosol] + Phosphate [cytosol] + H+ [cytosol] + Gly-Phe [cytosol] | several | 3.A.1.5.- | AAA028P02_CDS_1340 or AAA028P02_CDS_1342 | -
rxn05177_c: Thiamin-ABC transport | H2O [cytosol] + ATP [cytosol] + Thiamin [extracellular] => ADP [cytosol] + Phosphate [cytosol] + H+ [cytosol] + Thiamin [cytosol] | several | 7.6.2.p | AAA028P02_CDS_1898 and unknown gene and AAA028P02_CDS_928 | -
rxn05163_c: Putrescine-ABC transport | H2O [cytosol] + ATP [cytosol] + Putrescine [extracellular] => ADP [cytosol] + Phosphate [cytosol] + H+ [cytosol] + Putrescine [cytosol] | several | 3.6.3.31 | unknown gene and AAA028P02_CDS_1631 and AAA028P02_CDS_1632 and unknown genes and AAA028P02_CDS_1633 | -
rxn05545_c: Dipeptide transport via ABC system (ala-thr) | H2O [cytosol] + ATP [cytosol] + ala-L-Thr-L [extracellular] => ADP [cytosol] + Phosphate [cytosol] + H+ [cytosol] + ala-L-Thr-L [cytosol] | several | 3.A.1.5.- | AAA028P02_CDS_1340 or AAA028P02_CDS_1342 | -
rxn05538_c: Dipeptide transport via ABC system (gly-pro-L) | H2O [cytosol] + ATP [cytosol] + gly-pro-L [extracellular] => ADP [cytosol] + Phosphate [cytosol] + H+ [cytosol] + gly-pro-L [cytosol] | several | 3.A.1.5.- | AAA028P02_CDS_1340 or AAA028P02_CDS_1342 | -

Genes: AAA028P02_CDS_1340, AAA028P02_CDS_1342, AAA028P02_CDS_1181, AAA028P02_CDS_1180, AAA028P02_CDS_1229, AAA028P02_CDS_1227, AAA028P02_CDS_1228, AAA028P02_CDS_1226, AAA028P02_CDS_1807, AAA028P02_CDS_1765, AAA028P02_CDS_1806, AAA028P02_CDS_982, AAA028P02_CDS_1631, AAA028P02_CDS_1632, AAA028P02_CDS_1633, AAA028P02_CDS_1245, AAA028P02_CDS_1208, AAA028P02_CDS_1209, AAA028P02_CDS_1809, AAA028P02_CDS_1799, AAA028P02_CDS_1424, AAA028P02_CDS_1827, AAA028P02_CDS_1108, AAA028P02_CDS_1107, AAA028P02_CDS_1109, AAA028P02_CDS_1423, AAA028P02_CDS_1898, AAA028P02_CDS_928